One subsystem of Bordetella pertussis Tohama I SEED model (ModelSEED/ProjectNotebooks), a genome-scale metabolic model of Bordetella pertussis Tohama I: 3 reactions and 4 genes.

reaction | equation | compartment | EC | gene rule | PMID
ATP:sulfate adenylyltransferase | ATP + Sulfate + H+ <=> PPi + APS | cytosol | 2.7.7.4 | peg.847 | -
Ferredoxin:NADP+ oxidoreductase | NADP + H+ + Reducedferredoxin <=> NADPH + Oxidizedferredoxin | cytosol | 1.18.1.2 | peg.1416 or peg.3164 | -
hydrogen-sulfide:NADP+ oxidoreductase | 3 NADPH + 4 H+ + Sulfite => 3 H2O + 3 NADP + H2S | cytosol | 1.8.1.2 | peg.3028 | -

Subsystem: Inorganic Sulfur Assimilation